One subsystem of AGORA2 Streptococcus agalactiae GB00012, a genome-scale metabolic model of Streptococcus agalactiae GB00012, version 2.01: 7 reactions and 11 genes.

1. Aminobutyraldehyde Dehydrogenase, EC 1.2.1.-, 1.2.1.19, 1.2.1.3
   4-Aminobutanal + H2O + NAD+ => 4-Aminobutanoate + 2 H+ + NADH  (cytosol)
   Genes: WP_000323650.1 or (WP_000542448.1 or SAG0302_RS112155)
   Rhea 19108; KEGG R02549; MetaNetX MNXR95191

2. 4-Aminobutyraldehyde:nad[c]+ oxidoreductase, EC 1.2.1.3
   4-Aminobutanal + H2O + NADP+ <=> 4-Aminobutanoate + 2 H+ + NADPH  (cytosol)
   Genes: WP_000323650.1
   MetaNetX MNXR14923

3. beta-Alanyl-CoA cmmonia-lyase
   beta-Alanyl-CoA <=> H+ + Ammonium + acryloyl-CoA(4-)  (cytosol)
   Genes: WP_000164583.1 or SAG0302_RS115585

4. beta-Alanyl-N(pai)-methyl-L-histidine hydrolase
   Anserine + H2O <=> 3-Methylhistidine + beta-alanine  (cytosol)
   Genes: SAG0302_RS120225

5. N-(D-1-carboxyethyl)-beta-alanine:NAD+ oxidoreductase(beta-alanine-forming)
   beta-Alanopine + H2O + NAD+ <=> beta-alanine + H+ + NADH + Pyruvate  (cytosol)
   Genes: WP_000358401.1 or QOR44_RS06445 or SAG0302_RS112965

6. N-Acetyl-beta-alanine amidohydrolase
   H2O + N-Acetyl-beta-alanine <=> Acetate + beta-alanine  (cytosol)
   Genes: SAG0302_RS118160 or nagA

7. Beta-Aminopropion Aldehyde:NAD+ Oxidoreductase
   beta-Aminopropion aldehyde + H2O + NAD+ => beta-alanine + 2 H+ + NADH  (cytosol)
   Genes: WP_000323650.1
   MetaNetX MNXR95891

Subsystem: Beta-alanine metabolism